Cholesterol metabolism in Bacillus cereus HuA3 9
Subsystem of AGORA2 Bacillus cereus HuA3 9, a genome-scale metabolic model of Bacillus cereus HuA3 9, version 2.01. It holds 5 reactions and 8 genes.

- Dimethylallyl diphosphate + Isopentenyl diphosphate → Geranyl diphosphate + Diphosphate in the cytosol. Dimethylallyltranstransferase (EC 2.5.1.1), encoded by unknown genes and IGA_RS19710. Rhea 22411; KEGG R01658; MetaNetX MNXR97512.
- Geranyl diphosphate + Isopentenyl diphosphate → Farnesyl diphosphate + Diphosphate in the cytosol. Geranyltranstransferase (EC 2.5.1.10), encoded by unknown genes and IGA_RS19710 and unknown gene) or IGA_RS19710. Rhea 19364; KEGG R02003; MetaNetX MNXR99634.
- Farnesyl diphosphate + Isopentenyl diphosphate → 2-trans,6-trans,10-trans-geranylgeranyl diphosphate(3-) + Diphosphate in the cytosol. Farnesyltranstransferase (EC 2.5.1.29), encoded by (WP_002011823.1 or IGA_RS03810) or IGA_RS03820. MetaNetX MNXR55435.
- Farnesyl diphosphate + Isopentenyl diphosphate → Diphosphate + trans,trans,cis-Geranylgeranyl diphosphate in the cytosol. Farnesyltranstransferase (Trans, Trans, Cis-Geranylgeranyl Diphosphate-Generating) (EC 2.5.1.-), encoded by IGA_RS21565. MetaNetX MNXR99666.
- H+ + NADH + O2 + squalene → (S)-2,3-epoxysqualene + H2O + NAD+ in the cytosol. Squalene epoxidase (nad[c]), encoded by WP_001052029.1 or WP_002064491.1 or WP_002016434.1. MetaNetX MNXR4898.